192222.6 (emmamglass/PATHGENN): Glycine, serine and threonine metabolism
Organism: Campylobacter jejuni subsp. jejuni NCTC 11168 = ATCC 700819
16 reactions and 19 genes.
The model file names no subsystems; reactions are grouped by the subsystem or pathway that their identifiers have in BiGG, VMH, KEGG or MetaCyc, so a group may be only a fragment of its pathway.
The model names genes by KEGG entries, such as cje:Cj0326. These are probably homologs, not this organism's own genes.

reaction | equation | compartment | EC | gene rule | PMID
rxn20630_c: 3Php Transaminase | 2-Oxoglutarate + phosphoserine <-> 3-Phosphonooxypyruvate + L-Glutamate | cytosol | 2.6.1.52 | cje:Cj0326 | -
rxn31801_c: Phosphoglycerate Dehydrogenase | NAD + 3-Phosphoglycerate <-> NADH + H+ + 3-Phosphonooxypyruvate | cytosol | 1.1.1.95 | lst:LSS_19383 or cje:Cj0891c | -
rxn30983_c: L-O-Phosphoserine phosphohydrolase | H2O + phosphoserine -> Phosphate + L-Serine | cytosol | 3.1.3.3 | cje:Cj0282c | -
rxn32961_c: L-Serine Ammonia-Lyase | L-Serine -> NH3 + Pyruvate | cytosol | 4.2.1.13, 4.3.1.17, 4.3.1.19 | cje:Cj0828c or cje:Cj1624c or cha:CHAB381_1373 | -
rxn38130_c: 5,10-Methylenetetrahydrofolate:glycine hydroxymethyltransferase | L-Serine + Tetrahydrofolate <-> Glycine + H2O + 5-10-Methylenetetrahydrofolate | cytosol | 2.1.2.1 | cje:Cj0402 | -
rxn06044_c: Cdp-Diacylglycerol:L-Serine 3-Phosphatidyltransferase | CDP-diacylglycerol + L-Serine <-> CMP + H+ + ps_BS | cytosol | 2.7.8.8 | cje:Cj1114c | -
rxn33994_c: Tryptophan Synthase | L-Serine + Indoleglycerol phosphate <-> H2O + L-Tryptophan + Glyceraldehyde3-phosphate | cytosol | 4.2.1.20 | cje:Cj0348 or cje:Cj0349 | -
rxn27933_c: Homoserine Dehydrogenase | L-Homoserine + NAD <-> L-Aspartate4-semialdehyde + NADH + H+ | cytosol | 1.1.1.3 | cje:Cj0149c | -
rxn27932_c: Homoserine Dehydrogenase | NADP + L-Homoserine <-> NADPH + H+ + L-Aspartate4-semialdehyde | cytosol | 1.1.1.3 | cje:Cj0149c | -
rxn33374_c: Aspartate-Semialdehyde Dehydrogenase | NADPH + H+ + 4-Phospho-L-aspartate <-> NADP + Phosphate + L-Aspartate4-semialdehyde | cytosol | 1.2.1.11 | cje:Cj1023c or kci:CKCE_0405 | -
rxn01142_c: Creatine amidinohydrolase | Creatine + H2O -> Urea + Sarcosine | cytosol | 3.5.3.3 | tpro:Ga0080559_TMP2015 | -
rxn27724_c: Aspartate Kinase | ATP + L-Aspartate <-> 4-Phospho-L-aspartate + ADP | cytosol | 2.7.2.4 | cje:Cj0582 | -
rxn27943_c: D-Glycerate Dehydrogenase | Glycerate + NAD <-> Hydroxypyruvate + NADH + H+ | cytosol | 1.1.1.26, 1.1.1.29, 1.1.1.81 | cje:Cj0373 | -
rxn38153_c: ATP:L-homoserine O-phosphotransferase | ATP + L-Homoserine -> ADP + H+ + O-Phospho-L-homoserine | cytosol | 2.7.1.39 | cje:Cj0134 | -
rxn31088_c: O-Phospho-L-homoserine phospho-lyase (adding water) | O-Phospho-L-homoserine + H2O -> Phosphate + L-Threonine | cytosol | 4.2.3.1, 4.2.99.2 | cje:Cj0812 | -
rxn30143_c: L-serine dehydratase | L-Threonine -> 2-Oxobutyrate + NH3 | cytosol | 4.3.1.19 | cje:Cj0828c or cha:CHAB381_1373 | -